Pathway: Nucleotide metabolism - Yersinia enterocolitica subsp. enterocolitica 8081 (serotype 0:8)
KEGG pathway yen01232
Organism: Yersinia enterocolitica subsp. enterocolitica 8081 (serotype 0:8) (Prokaryotes > Bacteria > Enterobacteria > Yersinia)
Genes are placed on KEGG's reference pathway by orthology. The organism may not use every step.
Class: Pathway map

Deoxyribonucleotide biosynthesis, ADP/GDP/CDP/UDP => dATP/dGTP/dCTP/dUTP (module M00053, complete in this genome):
1. ADP => dADP. dADP + Thioredoxin disulfide + H2O <=> Thioredoxin + ADP (R02017, EC 1.17.4.1). Catalysed by ribonucleoside-diphosphate reductase alpha chain: nrdE (YE0927), nrdA (YE1393); ribonucleoside-diphosphate reductase beta chain: nrdF (YE0926), nrdB (YE1392).
2. dADP <=> dATP. ATP + dADP <=> ADP + dATP (R01137, EC 2.7.4.6). Catalysed by nucleoside-diphosphate kinase: ndk (YE1069).
3. New starting compound: GDP => dGDP. dGDP + Thioredoxin disulfide + H2O <=> GDP + Thioredoxin (R02019, EC 1.17.4.1). Catalysed by ribonucleoside-diphosphate reductase alpha chain: nrdE, nrdA; ribonucleoside-diphosphate reductase beta chain: nrdF, nrdB.
4. dGDP <=> dGTP. ATP + dGDP <=> ADP + dGTP (R01857, EC 2.7.4.6). Catalysed by nucleoside-diphosphate kinase: ndk.
5. New starting compound: CDP => dCDP. dCDP + Thioredoxin disulfide + H2O <=> Thioredoxin + CDP (R02024, EC 1.17.4.1). Catalysed by ribonucleoside-diphosphate reductase alpha chain: nrdE, nrdA; ribonucleoside-diphosphate reductase beta chain: nrdF, nrdB.
6. dCDP <=> dCTP. ATP + dCDP <=> ADP + dCTP (R02326, EC 2.7.4.6). Catalysed by nucleoside-diphosphate kinase: ndk.
7. New starting compound: UDP <=> dUDP. dUDP + Thioredoxin disulfide + H2O <=> Thioredoxin + UDP (R02018, EC 1.17.4.1). Catalysed by ribonucleoside-diphosphate reductase alpha chain: nrdE, nrdA; ribonucleoside-diphosphate reductase beta chain: nrdF, nrdB.
8. dUDP <=> dUTP. ATP + dUDP <=> ADP + dUTP (R02331, EC 2.7.4.6). Catalysed by nucleoside-diphosphate kinase: ndk.

Pyrimidine deoxyribonucleotide biosynthesis, UDP => dTTP (module M00938, complete in this genome):
1. UDP <=> dUDP. Reaction R02018 (nrdE, nrdA, nrdF, nrdB), as in step 7 of module M00053.
2. dUDP <=> dUTP. Reaction R02331 (ndk), as in step 8 of module M00053.
3. dUTP => dUMP. dUTP + H2O <=> dUMP + Diphosphate (R02100, EC 3.6.1.23). Catalysed by dUTP diphosphatase: dut (YE0061).
4. dUMP => dTMP. dUMP + 5,10-Methylenetetrahydrofolate <=> Dihydrofolate + dTMP (R02101, EC 2.1.1.45). Catalysed by thymidylate synthase: thyA (YE3317).
5. dTMP => dTDP. ATP + dTMP <=> ADP + dTDP (R02094, EC 2.7.4.9). Catalysed by dTMP kinase: tmk (YE1640).
6. dTDP <=> dTTP. ATP + dTDP <=> ADP + dTTP (R02093, EC 2.7.4.6). Catalysed by nucleoside-diphosphate kinase: ndk.

Guanine ribonucleotide biosynthesis, IMP => GDP,GTP (module M00050, complete in this genome):
1. IMP => Xanthosine 5'-phosphate. IMP + NAD+ + H2O <=> Xanthosine 5'-phosphate + NADH + H+ (R01130, EC 1.1.1.205). Catalysed by IMP dehydrogenase: guaB (YE1081).
2. Xanthosine 5'-phosphate => GMP. ATP + Xanthosine 5'-phosphate + Ammonia <=> AMP + Diphosphate + GMP (R01230, EC 6.3.5.2). Catalysed by GMP synthase (glutamine-hydrolysing): guaA (YE1082). Alternatively: ATP + Xanthosine 5'-phosphate + L-Glutamine + H2O <=> AMP + Diphosphate + GMP + L-Glutamate (R01231, EC 6.3.5.2). Catalysed by GMP synthase (glutamine-hydrolysing): guaA.
3. GMP <=> GDP. ATP + GMP <=> ADP + GDP (R00332, EC 2.7.4.8). Catalysed by guanylate kinase: gmk (YE0047).
4. GDP <=> GTP. ATP + GDP <=> ADP + GTP (R00330, EC 2.7.4.6). Catalysed by nucleoside-diphosphate kinase: ndk.

Pyrimidine ribonucleotide biosynthesis, UMP => UDP/UTP,CDP/CTP (module M00052, complete in this genome):
1. UMP <=> UDP. ATP + UMP <=> ADP + UDP (R00158, EC 2.7.4.22). Catalysed by uridylate kinase: pyrH (YE3282).
2. UDP <=> UTP. ATP + UDP <=> ADP + UTP (R00156, EC 2.7.4.6). Catalysed by nucleoside-diphosphate kinase: ndk.
3. UTP => CTP. ATP + UTP + Ammonia <=> ADP + Orthophosphate + CTP (R00571, EC 6.3.4.2). Catalysed by CTP synthase: pyrG (YE0746). Alternatively: ATP + UTP + L-Glutamine + H2O <=> ADP + Orthophosphate + CTP + L-Glutamate (R00573, EC 6.3.4.2). Catalysed by CTP synthase: pyrG.
4. CTP <=> CDP. ATP + CDP <=> ADP + CTP (R00570, EC 2.7.4.6). Catalysed by nucleoside-diphosphate kinase: ndk.

Adenine ribonucleotide biosynthesis, IMP => ADP,ATP (module M00049, complete in this genome):
1. IMP => N6-(1,2-Dicarboxyethyl)-AMP. GTP + IMP + L-Aspartate <=> GDP + Orthophosphate + N6-(1,2-Dicarboxyethyl)-AMP (R01135, EC 6.3.4.4). Catalysed by adenylosuccinate synthase: purA (YE0382).
2. N6-(1,2-Dicarboxyethyl)-AMP => AMP. N6-(1,2-Dicarboxyethyl)-AMP <=> Fumarate + AMP (R01083, EC 4.3.2.2). Catalysed by adenylosuccinate lyase: purB (YE1720).
3. AMP <=> ADP. ATP + AMP <=> 2 ADP (R00127, EC 2.7.4.3). Catalysed by adenylate kinase: adk (YE3089).
4. ADP <=> ATP. ATP + NDP <=> ADP + Nucleoside triphosphate (R00331, EC 2.7.4.6). Catalysed by nucleoside-diphosphate kinase: ndk.

Adenine ribonucleotide degradation, AMP => Urate (module M00958, partly present):
1. AMP => IMP. Reaction R00181. No gene is listed for this step.
2. IMP => Inosine. IMP + H2O <=> Inosine + Orthophosphate (R01126, EC 3.1.3.5, 3.1.3.-). Catalysed by 5'-nucleotidase: nagD (YE2982); 5'/3'-nucleotidase: surE (YE0772); 5'-nucleotidase / UDP-sugar diphosphatase: ushA (YE3066); GMP/IMP 5'-nucleotidase: YE3983.
3. From the substrate of step 1: AMP => Adenosine. AMP + H2O <=> Adenosine + Orthophosphate (R00183, EC 3.1.3.5). Catalysed by 5'-nucleotidase: nagD; 5'/3'-nucleotidase: surE; 5'-nucleotidase / UDP-sugar diphosphatase: ushA.
4. Adenosine => Inosine. Adenosine + H2O <=> Inosine + Ammonia (R01560, EC 3.5.4.4). Catalysed by adenosine deaminase: add (YE2009); purine-nucleoside/S-methyl-5'-thioadenosine phosphorylase / adenosine deaminase: YE0892.
5. Inosine <=> Hypoxanthine. Inosine + Orthophosphate <=> Hypoxanthine + alpha-D-Ribose 1-phosphate (R01863, EC 2.4.2.1). Catalysed by purine-nucleoside phosphorylase: deoD (YE0574); purine-nucleoside/S-methyl-5'-thioadenosine phosphorylase / adenosine deaminase: YE0892; purine/pyrimidine-nucleoside phosphorylase: YE3187.
6. Hypoxanthine => Xanthine. Reaction R01768 or R01769. No gene is listed for this step.
7. Xanthine => Urate. Reaction R02103 or R02107. No gene is listed for this step.

Guanine ribonucleotide degradation, GMP => Urate (module M00959, partly present):
1. GMP => Guanosine. GMP + H2O <=> Guanosine + Orthophosphate (R01227, EC 3.1.3.5, 3.1.3.-). Catalysed by 5'-nucleotidase: nagD; 5'/3'-nucleotidase: surE; 5'-nucleotidase / UDP-sugar diphosphatase: ushA; GMP/IMP 5'-nucleotidase: YE3983.
2. Guanosine <=> Guanine. Guanosine + Orthophosphate <=> Guanine + alpha-D-Ribose 1-phosphate (R02147, EC 2.4.2.1). Catalysed by purine-nucleoside phosphorylase: deoD; purine-nucleoside/S-methyl-5'-thioadenosine phosphorylase / adenosine deaminase: YE0892; purine/pyrimidine-nucleoside phosphorylase: YE3187.
3. Guanine => Xanthine. Reaction R01676. No gene is listed for this step.
4. Xanthine => Urate. Reaction R02103 or R02107. No gene is listed for this step.

Further reactions:
AMP => Adenine. AMP + H2O <=> Adenine + D-Ribose 5-phosphate (R00182, EC 3.2.2.4). Catalysed by AMP nucleosidase: amn (YE2052); pyrimidine/purine-5'-nucleotide nucleosidase: YE3296.
Adenine <=> AMP. AMP + Diphosphate <=> Adenine + 5-Phospho-alpha-D-ribose 1-diphosphate (R00190, EC 2.4.2.7). Catalysed by adenine phosphoribosyltransferase: apt (YE3094).
Hypoxanthine => IMP. IMP + Diphosphate <=> Hypoxanthine + 5-Phospho-alpha-D-ribose 1-diphosphate (R01132, EC 2.4.2.8). Catalysed by hypoxanthine phosphoribosyltransferase: hpt (YE0713).
GMP => IMP. IMP + Ammonia + NADP+ <=> GMP + NADPH + H+ (R01134, EC 1.7.1.7). Catalysed by GMP reductase: guaC (YE0686).
dGTP => Deoxyguanosine. dGTP + H2O <=> Deoxyguanosine + Triphosphate (R01856, EC 3.1.5.1). Catalysed by dGTPase: dgt (YE0740).
dGMP => Deoxyguanosine. dGMP + H2O <=> Deoxyguanosine + Orthophosphate (R01968, EC 3.1.3.5, 3.1.3.89). Catalysed by 5'-nucleotidase: nagD; 5'/3'-nucleotidase: surE; 5'-deoxynucleotidase: YE1340; 5'-nucleotidase / UDP-sugar diphosphatase: ushA.
Deoxyguanosine <=> Guanine. Deoxyguanosine + Orthophosphate <=> Guanine + 2-Deoxy-D-ribose 1-phosphate (R01969, EC 2.4.2.1). Catalysed by purine-nucleoside phosphorylase: deoD.
Guanine => GMP. GMP + Diphosphate <=> Guanine + 5-Phospho-alpha-D-ribose 1-diphosphate (R01229, EC 2.4.2.22, 2.4.2.8). Catalysed by hypoxanthine phosphoribosyltransferase: hpt; xanthine phosphoribosyltransferase: gpt (YE3205).
dGMP <=> dGDP. ATP + dGMP <=> ADP + dGDP (R02090, EC 2.7.4.8). Catalysed by guanylate kinase: gmk.
CMP => Cytosine. CMP + H2O <=> Cytosine + D-Ribose 5-phosphate (R00510, EC 3.2.2.10). Catalysed by pyrimidine/purine-5'-nucleotide nucleosidase: YE3296.
Cytosine => Uracil. Cytosine + H2O <=> Uracil + Ammonia (R00974, EC 3.5.4.1). Catalysed by cytosine/creatinine deaminase: codA (YE3964).
Uracil => UMP. UMP + Diphosphate <=> Uracil + 5-Phospho-alpha-D-ribose 1-diphosphate (R00966, EC 2.4.2.9). Catalysed by uracil phosphoribosyltransferase: upp (YE1128).
UMP => Uridine. UMP + H2O <=> Uridine + Orthophosphate (R00963, EC 3.1.3.5, 3.1.3.-). Catalysed by 5'-nucleotidase: nagD; 5'/3'-nucleotidase: surE; pyrimidine 5'-nucleotidase: YE2062; 5'-nucleotidase / UDP-sugar diphosphatase: ushA.
Uridine => UMP. ATP + Uridine <=> ADP + UMP (R00964, EC 2.7.1.48). Catalysed by uridine kinase: udk (YE2783).
UMP => Uracil. UMP + H2O <=> Uracil + D-Ribose 5-phosphate (R12955, EC 3.2.2.10). Catalysed by pyrimidine/purine-5'-nucleotide nucleosidase: YE3296.
Uridine => UMP. GTP + Uridine <=> GDP + UMP (R00968, EC 2.7.1.48). Catalysed by uridine kinase: udk.
Uridine <=> Uracil. Uridine + Orthophosphate <=> Uracil + alpha-D-Ribose 1-phosphate (R01876, EC 2.4.2.2, 2.4.2.3). Catalysed by uridine phosphorylase: udp (YE0251); purine/pyrimidine-nucleoside phosphorylase: YE3187.
CMP => Cytidine. CMP + H2O <=> Cytidine + Orthophosphate (R00511, EC 3.1.3.5, 3.1.3.-). Catalysed by 5'-nucleotidase: nagD; 5'/3'-nucleotidase: surE; pyrimidine 5'-nucleotidase: YE2062; 5'-nucleotidase / UDP-sugar diphosphatase: ushA.
Cytidine => CMP. ATP + Cytidine <=> ADP + CMP (R00513, EC 2.7.1.48). Catalysed by uridine kinase: udk.
CMP <=> CDP. ATP + CMP <=> ADP + CDP (R00512, EC 2.7.4.25). Catalysed by CMP/dCMP kinase: cmk (YE1539).
Cytidine => CMP. GTP + Cytidine <=> GDP + CMP (R00517, EC 2.7.1.48). Catalysed by uridine kinase: udk.
Cytidine => Uridine. Cytidine + H2O <=> Uridine + Ammonia (R01878, EC 3.5.4.5). Catalysed by cytidine deaminase: cdd (YE2792).
Cytidine <=> Cytosine. Cytidine + Orthophosphate <=> Cytosine + alpha-D-Ribose 1-phosphate (R02296, EC 2.4.2.2). Catalysed by purine/pyrimidine-nucleoside phosphorylase: YE3187.
dCTP => dCMP. dCTP + H2O <=> dCMP + Diphosphate (R01668, EC 3.6.1.65). Catalysed by (d)CTP diphosphatase: nudG (YE2255).
dUMP => dUDP. ATP + dUMP <=> ADP + dUDP (R02098, EC 2.7.4.9). Catalysed by dTMP kinase: tmk.
dUMP => Deoxyuridine. dUMP + H2O <=> Deoxyuridine + Orthophosphate (R02102, EC 3.1.3.5, 3.1.3.89, 3.1.3.-). Catalysed by 5'-nucleotidase: nagD; 5'/3'-nucleotidase: surE; 5'-deoxynucleotidase: YE1340; pyrimidine 5'-nucleotidase: YE2062; 5'-nucleotidase / UDP-sugar diphosphatase: ushA.
Deoxyuridine => dUMP. ATP + Deoxyuridine <=> ADP + dUMP (R02099, EC 2.7.1.21). Catalysed by thymidine kinase: tdk (YE2239).
dCMP => Deoxycytidine. dCMP + H2O <=> Deoxycytidine + Orthophosphate (R01664, EC 3.1.3.5, 3.1.3.89, 3.1.3.-). Catalysed by 5'-nucleotidase: nagD; 5'/3'-nucleotidase: surE; 5'-deoxynucleotidase: YE1340; pyrimidine 5'-nucleotidase: YE2062; 5'-nucleotidase / UDP-sugar diphosphatase: ushA.
dCMP <=> dCDP. ATP + dCMP <=> ADP + dCDP (R01665, EC 2.7.4.25). Catalysed by CMP/dCMP kinase: cmk.
Deoxycytidine => Deoxyuridine. Deoxycytidine + H2O <=> Deoxyuridine + Ammonia (R02485, EC 3.5.4.5). Catalysed by cytidine deaminase: cdd.
dCTP => dUTP. dCTP + H2O <=> dUTP + Ammonia (R02325, EC 3.5.4.13). Catalysed by dCTP deaminase: dcd (YE2782).
dTMP => Thymidine. dTMP + H2O <=> Thymidine + Orthophosphate (R01569, EC 3.1.3.5, 3.1.3.89, 3.1.3.-). Catalysed by 5'-nucleotidase: nagD; 5'/3'-nucleotidase: surE; 5'-deoxynucleotidase: YE1340; pyrimidine 5'-nucleotidase: YE2062; 5'-nucleotidase / UDP-sugar diphosphatase: ushA.
Thymidine => dTMP. ATP + Thymidine <=> ADP + dTMP (R01567, EC 2.7.1.21). Catalysed by thymidine kinase: tdk.
dTMP => Thymine. dTMP + H2O <=> Thymine + 2-Deoxy-D-ribose 1-phosphate (R12956, EC 3.2.2.10). Catalysed by pyrimidine/purine-5'-nucleotide nucleosidase: YE3296.
Thymidine <=> Thymine. Thymidine + Orthophosphate <=> Thymine + 2-Deoxy-D-ribose 1-phosphate (R01570, EC 2.4.2.2, 2.4.2.4). Catalysed by thymidine phosphorylase: deoA (YE0571); purine/pyrimidine-nucleoside phosphorylase: YE3187.
dTTP => dTMP. dTTP + H2O <=> dTMP + Diphosphate (R11323, EC 3.6.1.9, 3.6.1.-). Catalysed by nucleoside triphosphate diphosphatase: YE0745; nucleoside triphosphate pyrophosphatase: yhdE (YE3802).
Inosine <=> IMP. ATP + Inosine <=> ADP + IMP (R01131, EC 2.7.1.73). Catalysed by inosine kinase: gsk (YE3069).
Adenosine <=> Adenine. Adenosine + Orthophosphate <=> Adenine + alpha-D-Ribose 1-phosphate (R01561, EC 2.4.2.1). Catalysed by purine-nucleoside phosphorylase: deoD; purine-nucleoside/S-methyl-5'-thioadenosine phosphorylase / adenosine deaminase: YE0892; purine/pyrimidine-nucleoside phosphorylase: YE3187.
Xanthine => Xanthosine 5'-phosphate. Xanthosine 5'-phosphate + Diphosphate <=> Xanthine + 5-Phospho-alpha-D-ribose 1-diphosphate (R02142, EC 2.4.2.22, 2.4.2.8). Catalysed by hypoxanthine phosphoribosyltransferase: hpt; xanthine phosphoribosyltransferase: gpt.
Xanthosine 5'-phosphate => Xanthosine. Xanthosine 5'-phosphate + H2O <=> Xanthosine + Orthophosphate (R02719, EC 3.1.3.5). Catalysed by 5'-nucleotidase: nagD; 5'/3'-nucleotidase: surE; 5'-nucleotidase / UDP-sugar diphosphatase: ushA.
Xanthosine <=> Xanthine. Xanthosine + Orthophosphate <=> Xanthine + alpha-D-Ribose 1-phosphate (R02297, EC 2.4.2.1). Catalysed by purine-nucleoside phosphorylase: deoD; purine/pyrimidine-nucleoside phosphorylase: YE3187.
ATP => AMP. ATP + H2O <=> AMP + Diphosphate (R00087, EC 3.6.1.9). Catalysed by nucleoside triphosphate diphosphatase: YE0745.
ATP => dATP. ATP + Formate <=> dATP + CO2 + H2O (R11634, EC 1.1.98.6). Catalysed by ribonucleoside-triphosphate reductase (formate): nrdD (YE0482).
GTP => GMP. GTP + H2O <=> GMP + Diphosphate (R00426, EC 3.6.1.9). Catalysed by nucleoside triphosphate diphosphatase: YE0745.
GTP => dGTP. GTP + Formate <=> dGTP + CO2 + H2O (R11633, EC 1.1.98.6). Catalysed by ribonucleoside-triphosphate reductase (formate): nrdD.
UTP => UMP. UTP + H2O <=> UMP + Diphosphate (R00662, EC 3.6.1.9, 3.6.1.-). Catalysed by nucleoside triphosphate diphosphatase: YE0745; nucleoside triphosphate pyrophosphatase: yhdE; UTP pyrophosphatase: YE3701.
UTP => dUTP. UTP + Formate <=> dUTP + CO2 + H2O (R11635, EC 1.1.98.6). Catalysed by ribonucleoside-triphosphate reductase (formate): nrdD.
CTP => CMP. CTP + H2O <=> CMP + Diphosphate (R00515, EC 3.6.1.65, 3.6.1.9, 3.6.1.-). Catalysed by nucleoside triphosphate diphosphatase: YE0745; nucleoside triphosphate pyrophosphatase: yhdE; (d)CTP diphosphatase: nudG.
CTP => dCTP. CTP + Formate <=> dCTP + CO2 + H2O (R11636, EC 1.1.98.6). Catalysed by ribonucleoside-triphosphate reductase (formate): nrdD.
Guanosine <=> GMP. ATP + Guanosine <=> ADP + GMP (R01228, EC 2.7.1.73). Catalysed by inosine kinase: gsk.
XTP => Xanthosine 5'-phosphate. XTP + H2O <=> Xanthosine 5'-phosphate + Diphosphate (R02720, EC 3.6.1.66). Catalysed by XTP/dITP diphosphohydrolase: YE3437.
dIDP <=> dITP. ATP + dIDP <=> ADP + dITP (R03530, EC 2.7.4.6). Catalysed by nucleoside-diphosphate kinase: ndk.
dITP => 2'-Deoxyinosine 5'-phosphate. dITP + H2O <=> 2'-Deoxyinosine 5'-phosphate + Diphosphate (R03531, EC 3.6.1.66). Catalysed by XTP/dITP diphosphohydrolase: YE3437.
2'-Deoxyinosine 5'-phosphate => Deoxyinosine. 2'-Deoxyinosine 5'-phosphate + H2O <=> Deoxyinosine + Orthophosphate (R12958, EC 3.1.3.5, 3.1.3.89). Catalysed by 5'-nucleotidase: nagD; 5'/3'-nucleotidase: surE; 5'-deoxynucleotidase: YE1340; 5'-nucleotidase / UDP-sugar diphosphatase: ushA.
Deoxyinosine <=> Hypoxanthine. Deoxyinosine + Orthophosphate <=> Hypoxanthine + 2-Deoxy-D-ribose 1-phosphate (R02748, EC 2.4.2.1). Catalysed by purine-nucleoside phosphorylase: deoD.
XTP => XDP. XTP + H2O <=> XDP + Orthophosphate (R12589, EC 3.6.1.73). Catalysed by inosine/xanthosine triphosphatase: YE0591.
ITP => IDP. ITP + H2O <=> IDP + Orthophosphate (R00719, EC 3.6.1.73). Catalysed by inosine/xanthosine triphosphatase: YE0591.
IDP <=> ITP. ATP + IDP <=> ADP + ITP (R00722, EC 2.7.4.6). Catalysed by nucleoside-diphosphate kinase: ndk.
dAMP <=> dADP. ATP + dAMP <=> ADP + dADP (R01547, EC 2.7.4.3). Catalysed by adenylate kinase: adk.
dAMP => Deoxyadenosine. dAMP + H2O <=> Deoxyadenosine + Orthophosphate (R02088, EC 3.1.3.5, 3.1.3.89). Catalysed by 5'-nucleotidase: nagD; 5'/3'-nucleotidase: surE; 5'-deoxynucleotidase: YE1340; 5'-nucleotidase / UDP-sugar diphosphatase: ushA.
Deoxyadenosine => Deoxyinosine. Deoxyadenosine + H2O <=> Deoxyinosine + Ammonia (R02556, EC 3.5.4.4). Catalysed by adenosine deaminase: add.
Deoxyadenosine <=> Adenine. Deoxyadenosine + Orthophosphate <=> Adenine + 2-Deoxy-D-ribose 1-phosphate (R02557, EC 2.4.2.1). Catalysed by purine-nucleoside phosphorylase: deoD.

Modules complete in this genome:
Adenine ribonucleotide biosynthesis, IMP => ADP,ATP (M00049)
Guanine ribonucleotide biosynthesis, IMP => GDP,GTP (M00050)
Pyrimidine ribonucleotide biosynthesis, UMP => UDP/UTP,CDP/CTP (M00052)
Deoxyribonucleotide biosynthesis, ADP/GDP/CDP/UDP => dATP/dGTP/dCTP/dUTP (M00053)
Pyrimidine deoxyribonucleotide biosynthesis, UDP => dTTP (M00938)
